# Cardiolipin Biosynthesis CL(22:6(4Z,7Z,10Z,13Z,16Z,19Z)/18:0/20:3(11Z,14Z,17Z)/18:0) (SMP0319700)

Organism: Mus musculus
Category: Metabolite Pathway / Metabolic

## Description
Cardiolipin (CL) is an important component of the inner mitochondrial membrane where it constitutes about 20% of the total lipid composition. It is essential for the optimal function of numerous enzymes that are involved in mitochondrial energy metabolism (Wikipedia). Cardiolipin biosynthesis occurs mainly in the mitochondria, but there also exists an alternative synthesis route for CDP-diacylglycerol that takes place in the endoplasmic reticulum. This second route may supplement this pathway. All membrane-localized enzymes are coloured dark green in the image. First, dihydroxyacetone phosphate (or glycerone phosphate) from glycolysis is used by the cytosolic enzyme glycerol-3-phosphate dehydrogenase [NAD(+)] to synthesize sn-glycerol 3-phosphate. Second, the mitochondrial outer membrane enzyme glycerol-3-phosphate acyltransferase esterifies an acyl-group to the sn-1 position of sn-glycerol 3-phosphate to form 1-acyl-sn-glycerol 3-phosphate (lysophosphatidic acid or LPA). Third, the enzyme 1-acyl-sn-glycerol-3-phosphate acyltransferase converts LPA into phosphatidic acid (PA or 1,2-diacyl-sn-glycerol 3-phosphate) by esterifying an acyl-group to the sn-2 position of the glycerol backbone. PA is then transferred to the inner mitochondrial membrane to continue cardiolipin synthesis. Fourth, magnesium-dependent phosphatidate cytidylyltransferase catalyzes the conversion of PA into CDP-diacylglycerol. Fifth, CDP-diacylglycerol--glycerol-3-phosphate 3-phosphatidyltransferase synthesizes phosphatidylglycerophosphate (PGP). Sixth, phosphatidylglycerophosphatase and protein-tyrosine phosphatase dephosphorylates PGP to form phosphatidylglycerol (PG). Last, cardiolipin synthase catalyzes the synthesis of cardiolipin by transferring a phosphatidyl group from a second CDP-diacylglycerol to PG. It requires a divalent metal cation cofactor.

## Reactions among these elements
1. Dihydroxyacetone phosphate + NADH => Glycerol 3-phosphate + NAD; catalysed by Glycerol-3-phosphate dehydrogenase [NAD(+)], cytoplasmic (Gpd1)
2. Docosahexaenoyl-CoA + Glycerol 3-phosphate => Coenzyme A + LysoPA(22:6(4Z,7Z,10Z,13Z,16Z,19Z)/0:0); catalysed by Glycerol-3-phosphate acyltransferase (Gpam)
3. LysoPA(22:6(4Z,7Z,10Z,13Z,16Z,19Z)/0:0) + Stearoyl-CoA => PA(22:6(4Z,7Z,10Z,13Z,16Z,19Z)/18:0) + Coenzyme A; catalysed by 1-Acyl-sn-glycerol-3-phosphate acyltransferase epsilon (Agpat5)
4. Cytidine triphosphate + PA(22:6(4Z,7Z,10Z,13Z,16Z,19Z)/18:0) => Pyrophosphate + CDP-DG(22:6(4Z,7Z,10Z,13Z,16Z,19Z)/18:0); catalysed by Phosphatidate cytidylyltransferase 2 (Cds2)
5. CDP-DG(22:6(4Z,7Z,10Z,13Z,16Z,19Z)/18:0) + Glycerol 3-phosphate => PGP(22:6(4Z,7Z,10Z,13Z,16Z,19Z)/18:0) + Cytidine monophosphate; catalysed by CDP-diacylglycerol--glycerol-3-phosphate 3-phosphatidyltransferase, mitochondrial (Pgs1)

## Proteins
Glycerol-3-phosphate dehydrogenase [NAD(+)], cytoplasmic (Gpd1, P13707); Glycerol-3-phosphate dehydrogenase [NAD(+)], cytoplasmic (Gpd1, Q5DTS5); 1-Acyl-sn-glycerol-3-phosphate acyltransferase epsilon (Agpat5, Q9D1E8); 1-acyl-sn-glycerol-3-phosphate acyltransferase epsilon (Agpat5, Q8CGN6); Phosphatidate cytidylyltransferase 2 (Cds2, Q99L43); Phosphatidate cytidylyltransferase 2 (Cds2, Q6NSU1); CDP-diacylglycerol--glycerol-3-phosphate 3-phosphatidyltransferase, mitochondrial (Pgs1, Q8BHF7); CDP-diacylglycerol--glycerol-3-phosphate 3-phosphatidyltransferase, mitochondrial (Pgs1, Q8R4R7); Phosphatidylglycerophosphatase and protein-tyrosine phosphatase 1 (Ptpmt1, Q66GT5); Phosphatidylglycerophosphatase and protein-tyrosine phosphatase 1 (Ptpmt1, Q9D622); Glycerol-3-phosphate acyltransferase; Cardiolipin synthase

## Genes in the diagram
Gpam, Crls1

## Metabolites
CDP-DG(22:6(4Z,7Z,10Z,13Z,16Z,19Z)/18:0); Coenzyme A; Cytidine monophosphate; Cytidine triphosphate; Dihydroxyacetone phosphate; Docosahexaenoyl-CoA; Glycerol 3-phosphate; Hydrogen Ion; LysoPA(22:6(4Z,7Z,10Z,13Z,16Z,19Z)/0:0); NAD; NADH; PA(22:6(4Z,7Z,10Z,13Z,16Z,19Z)/18:0); PG(16:0/16:0); PGP(22:6(4Z,7Z,10Z,13Z,16Z,19Z)/18:0); Phosphate; Pyrophosphate; Stearoyl-CoA; Water

## References
PMID 3027100, PMID 3755721, PMID 3015943, PMID 1721057, PMID 16682971, PMID 16141072